# Cardiolipin Biosynthesis CL(a-13:0/i-15:0/i-22:0/i-20:0) (SMP0046523, PW047429)

Organism: Homo sapiens
Category: Disease

## Summary
Cardiolipin (CL) is an important component of the inner mitochondrial membrane where it constitutes about 20% of the total lipid composition. It is essential for the optimal function of numerous enzymes that are involved in mitochondrial energy metabolism. (Wikipedia) Cardiolipin biosynthesis occurs mainly in the mitochondria, but there also exists an alternative synthesis route for CDP-diacylglycerol that takes place in the endoplasmic reticulum. This second route may supplement this pathway. All membrane-localized enzymes are coloured dark green in the image. First, dihydroxyacetone phosphate (or glycerone phosphate) from glycolysis is used by the cytosolic enzyme glycerol-3-phosphate dehydrogenase [NAD(+)] to synthesize sn-glycerol 3-phosphate. Second, the mitochondrial outer membrane enzyme glycerol-3-phosphate acyltransferase esterifies an acyl-group to the sn-1 position of sn-glycerol 3-phosphate to form 1-acyl-sn-glycerol 3-phosphate (lysophosphatidic acid or LPA). Third, the enzyme 1-acyl-sn-glycerol-3-phosphate acyltransferase converts LPA into phosphatidic acid (PA or 1,2-diacyl-sn-glycerol 3-phosphate) by esterifying an acyl-group to the sn-2 position of the glycerol backbone. PA is then transferred to the inner mitochondrial membrane to continue cardiolipin synthesis. Fourth, magnesium-dependent phosphatidate cytidylyltransferase catalyzes the conversion of PA into CDP-diacylglycerol. Fifth, CDP-diacylglycerol--glycerol-3-phosphate 3-phosphatidyltransferase synthesizes phosphatidylglycerophosphate (PGP). Sixth, phosphatidylglycerophosphatase and protein-tyrosine phosphatase dephosphorylates PGP to form phosphatidylglycerol (PG). Last, cardiolipin synthase catalyzes the synthesis of cardiolipin by transferring a phosphatidyl group from a second CDP-diacylglycerol to PG. It requires a divalent metal cation cofactor. Newly synthesized cardiolipins undergo remodeling, a process carried out by the enzyme tafazzin. A mutated tafazzin gene disrupts this post-synthetic remodeling and causes Barth syndrome (BTHS), an X-linked human disease (PMID: 16973164). BTHS patients seem to lack acyl specificity and consequently, many potential cardiolipin species can exist (PMID: 16226238).

## Reactions
1. NADH + Dihydroxyacetone phosphate + Hydrogen Ion => NAD + Glycerol 3-phosphate; catalyst: Glycerol-3-phosphate dehydrogenase [NAD(+)], cytoplasmic (GPD1)
2. Anteisotridecanoyl-CoA + Glycerol 3-phosphate => Coenzyme A + LPA(a-13:0/0:0); catalyst: Glycerol-3-phosphate acyltransferase 1, mitochondrial (GPAM)
3. Isopentadecanoyl-CoA + LPA(a-13:0/0:0) => Coenzyme A + PA(a-13:0/i-15:0); catalyst: 1-acyl-sn-glycerol-3-phosphate acyltransferase epsilon (AGPAT5)
4. Cytidine triphosphate + PA(a-13:0/i-15:0) => CDP-DG(a-13:0/i-15:0) + Pyrophosphate; catalyst: Phosphatidate cytidylyltransferase 2 (CDS2); EC 2.7.7.41
5. CDP-DG(a-13:0/i-15:0) + Glycerol 3-phosphate => Cytidine monophosphate + PGP(a-13:0/i-15:0); catalyst: CDP-diacylglycerol--glycerol-3-phosphate 3-phosphatidyltransferase, mitochondrial (PGS1); EC 2.7.8.5
6. Water + PGP(a-13:0/i-15:0) => PG(a-13:0/i-15:0) + Phosphate; catalyst: Phosphatidylglycerophosphatase and protein-tyrosine phosphatase 1 (PTPMT1)
7. PG(a-13:0/i-15:0) + CDP-DG(i-22:0/i-20:0) => Cytidine monophosphate + CL(a-13:0/i-15:0/i-22:0/i-20:0); catalyst: Cardiolipin synthase (CRLS1)

## Linked pathways
Glycolysis via Dihydroxyacetone phosphate

## Proteins
Phosphatidate cytidylyltransferase 2 (CDS2, O95674); Cardiolipin synthase (CRLS1, Q9UJA2); CDP-diacylglycerol--glycerol-3-phosphate 3-phosphatidyltransferase, mitochondrial (PGS1, Q32NB8); Glycerol-3-phosphate acyltransferase 1, mitochondrial (GPAM, Q9HCL2); Glycerol-3-phosphate dehydrogenase [NAD(+)], cytoplasmic (GPD1, P21695); Phosphatidylglycerophosphatase and protein-tyrosine phosphatase 1 (PTPMT1, Q8WUK0); 1-acyl-sn-glycerol-3-phosphate acyltransferase epsilon (AGPAT5, Q9NUQ2)

## Metabolites
Anteisotridecanoyl-CoA; CDP-DG(a-13:0/i-15:0); CDP-DG(i-22:0/i-20:0); CL(a-13:0/i-15:0/i-22:0/i-20:0); Coenzyme A; Cytidine monophosphate; Cytidine triphosphate; Dihydroxyacetone phosphate; Glycerol 3-phosphate; Hydrogen Ion; Isopentadecanoyl-CoA; LPA(a-13:0/0:0); NAD; NADH; PA(a-13:0/i-15:0); PG(a-13:0/i-15:0); PGP(a-13:0/i-15:0); Phosphate; Pyrophosphate; Water

## References
PMID 16678169, PMID 21173190, PMID 22409430, PMID 18238778, PMID 16460752, PMID 24549054, PMID 7772607, PMID 14702039, PMID 17974005